0349f526-7816-4a7d-9967-1f75dd9ff00a (blhansen/GEM_method_review): Glutathione metabolism
Organism: an organism or community that the file does not name
5 reactions and 10 genes.
The model file names no subsystems; reactions are grouped by the subsystem or pathway that their identifiers have in BiGG, VMH, KEGG or MetaCyc, so a group may be only a fragment of its pathway.

- 2 glutathionate(1-) + hydrogen peroxide → glutathione disulfide(2-) + 2 H2O in the cytoplasm. glutathione peroxidase, encoded by HGNC:4553 or HGNC:4554 or HGNC:4556 or HGNC:9352 or HGNC:9353.
- 2 glutathionate(1-) + hydrogen peroxide → glutathione disulfide(2-) + 2 H2O in the extracellular space. glutathione peroxidase (e) (EC 1.11.1.9), encoded by HGNC:4553 or HGNC:4554 or HGNC:4555 or HGNC:4558 or HGNC:4559.
- 2 glutathionate(1-) + hydrogen peroxide → glutathione disulfide(2-) + 2 H2O in the mitochondrion. glutathione peroxidase, mitochondria (EC 1.11.1.9), encoded by HGNC:4553 or HGNC:4556 or HGNC:9354.
- L-gamma-glutamyl-L-cysteinate(1-) → 5-oxoprolinate + L-cysteine in the cytoplasm. (5-L-Glutamyl)-L-amino-acid 5-glutamyltransferase (cyclizing) Glutathione metabolism EC:2.3.2.4, encoded by HGNC:21705.
- L-gamma-glutamyl-L-alanine [extracellular space] → 5-oxoprolinate [cytoplasm] + L-alanine [cytoplasm]. gamma-glutamylcyclotransferase, encoded by HGNC:21705.

Genes: HGNC:4553, HGNC:4554, HGNC:4556, HGNC:9352, HGNC:9353, HGNC:4555, HGNC:4558, HGNC:4559, HGNC:9354, HGNC:21705